Tyrosine, Tryptophan, and Phenylalanine Metabolism in Helicobacter pylori 26695
Subsystem of iIT341 (opencobra/m_model_collection), a genome-scale metabolic model of Helicobacter pylori 26695. It holds 19 reactions and 16 genes.
The model file names no subsystems; reactions are grouped by the subsystem or pathway that their identifiers have in BiGG, VMH, KEGG or MetaCyc, so a group may be only a fragment of its pathway.

reaction | equation | compartment | EC | gene rule | PMID
amidase | H2O + 2-Phenylacetamide → Phenylacetic acid + Ammonium | cytosol | 3.5.1.11, 3.5.1.4 | HP0294 | -
3-deoxy-D-arabino-heptulosonate 7-phosphate synthetase | H2O + D-Erythrose 4-phosphate + Phosphoenolpyruvate → Phosphate + 2-Dehydro-3-deoxy-D-arabino-heptonate 7-phosphate | cytosol | 2.5.1.54 | HP0134 | -
3-dehydroquinate synthase | 2-Dehydro-3-deoxy-D-arabino-heptonate 7-phosphate → Phosphate + 3-Dehydroquinate | cytosol | 4.2.3.4 | HP0283 | -
phenylalanine transaminase | 2-Oxoglutarate + L-Phenylalanine ⇌ L-Glutamate + Phenylpyruvate | cytosol | 2.6.1.1, 2.6.1.5, 2.6.1.57 | HP0672 | -
tyrosine transaminase | 2-Oxoglutarate + L-Tyrosine ⇌ L-Glutamate + 3-(4-Hydroxyphenyl)pyruvate | cytosol | 2.6.1.1, 2.6.1.5, 2.6.1.57 | HP0672 | -
shikimate dehydrogenase | NADPH + H+ + 3-Dehydroshikimate ⇌ NADP+ + Shikimate | cytosol | 1.1.1.25, 1.1.1.282 | HP1249 | -
shikimate kinase | ATP + Shikimate → H+ + Shikimate 5-phosphate + ADP | cytosol | 2.7.1.71 | HP0157 | -
3-phosphoshikimate 1-carboxyvinyltransferase | Phosphoenolpyruvate + Shikimate 5-phosphate ⇌ Phosphate + 5-O-(1-Carboxyvinyl)-3-phosphoshikimate | cytosol | 2.5.1.19 | HP0401 | -
chorismate synthase | 5-O-(1-Carboxyvinyl)-3-phosphoshikimate → Phosphate + chorismate | cytosol | 4.2.3.5 | HP0663 | -
anthranilate synthase | chorismate + L-Glutamine → Pyruvate + L-Glutamate + H+ + Anthranilate | cytosol | 4.1.3.27 | HP1282 and HP1281 | -
anthranilate phosphoribosyltransferase | 5-Phospho-alpha-D-ribose 1-diphosphate + Anthranilate → Diphosphate + N-(5-Phospho-D-ribosyl)anthranilate | cytosol | 2.4.2.18 | HP1280 | -
phosphoribosylanthranilate isomerase (irreversible) | N-(5-Phospho-D-ribosyl)anthranilate → 1-(2-Carboxyphenylamino)-1-deoxy-D-ribulose 5-phosphate | cytosol | 5.3.1.24 | HP1279 | -
indole-3-glycerol-phosphate synthase | H+ + 1-(2-Carboxyphenylamino)-1-deoxy-D-ribulose 5-phosphate → H2O + C'-(3-Indolyl)-glycerol 3-phosphate + CO2 | cytosol | 4.1.1.48 | HP1279 | -
tryptophan synthase (indoleglycerol phosphate) | L-Serine + C'-(3-Indolyl)-glycerol 3-phosphate → H2O + L-Tryptophan + Glyceraldehyde 3-phosphate | cytosol | 4.2.1.20 | HP1278 and HP1277 | -
tryptophan synthase (indoleglycerol phosphate) | C'-(3-Indolyl)-glycerol 3-phosphate → Glyceraldehyde 3-phosphate + Indole | cytosol | 4.1.2.8, 4.2.1.20 | HP1278 and HP1277 | -
tryptophan synthase (indole) | L-Serine + Indole → H2O + L-Tryptophan | cytosol | 4.2.1.122, 4.2.1.20 | HP1278 and HP1277 | -
chorismate mutase | chorismate → Prephenate | cytosol | 5.4.99.5 | HP0291 | -
prephenate dehydrogenase | NAD+ + Prephenate → CO2 + 3-(4-Hydroxyphenyl)pyruvate + NADH | cytosol | 1.3.1.12 | HP1380 | -
prephenate dehydratase | H+ + Prephenate → H2O + CO2 + Phenylpyruvate | cytosol | 4.2.1.51, 4.2.1.91 | - | -